AGORA2 Streptococcus agalactiae LMG 15095: Butanoate metabolism
Organism: Streptococcus agalactiae LMG 15095
5 reactions and 10 genes.

1. acetolactate decarboxylase, EC 4.1.1.5
   (S)-2-Acetolactate + H+ -> (R)-Acetoin + CO2  (cytosol)
   Genes: SAG0091_RS114055 or WP_000005479.1

2. acetoin dehydrogenase complex, EC 2.3.1.190
   (R)-Acetoin + CoA + NAD+ <-> Acetaldehyde + Acetyl-CoA + H+ + NADH  (cytosol)
   Genes: SAG0091_RS118460 and SAG0091_RS118455 and SAG0091_RS118470 and SAG0091_RS118465

3. R R butanediol dehydrogenase, EC 1.1.1.4
   R R 2 3 Butanediol + NAD+ <-> (R)-Acetoin + H+ + NADH  (cytosol)
   Genes: SAG0091_RS113870

4. acetoacetyl-CoA reductase reversible
   Acetoacetyl-CoA + H+ + NADPH -> (S)-3-hydroxybutanoyl-CoA(4-) + NADP+  (cytosol)
   Genes: (SAG0091_RS111550 or WP_000153121.1) or (SAG0091_RS111550 or WP_000153121.1)

5. succinate-semialdehyde dehydrogenase (NAD), reversible, EC 1.2.1.16, 1.2.1.24
   H2O + NAD+ + Succinic semialdehyde <-> 2 H+ + NADH + Succinate  (cytosol)
   Genes: SAG0091_RS117475

Genes: SAG0091_RS114055, WP_000005479.1, SAG0091_RS118460, SAG0091_RS118455, SAG0091_RS118470, SAG0091_RS118465, SAG0091_RS113870, SAG0091_RS111550, WP_000153121.1, SAG0091_RS117475